One subsystem of test_dfba_model (Halo-GEM), a genome-scale metabolic model of an organism that the file does not name: 5 reactions and 4 genes.

1. succinate dehydrogenase;succinate:quinone oxidoreductase;succinate dehydrogenase (ubiquinone);succinate-ubiquinone reductase (arm)
   Succinate + UQ → pmet_SUCCINATE-DEHYDROGENASE-UBIQUINONE-RXN  (cytosol)

2. succinate dehydrogenase;succinate:quinone oxidoreductase;succinate dehydrogenase (ubiquinone);succinate-ubiquinone reductase (No1), EC 1.3.5.1
   pmet_SUCCINATE-DEHYDROGENASE-UBIQUINONE-RXN + 5.4994e-05 prot_TD01GL001054 → Fumarate + UQH2  (cytosol)
   Genes: TD01GL001054

3. succinate dehydrogenase;succinate:quinone oxidoreductase;succinate dehydrogenase (ubiquinone);succinate-ubiquinone reductase (No2), EC 1.3.5.1
   pmet_SUCCINATE-DEHYDROGENASE-UBIQUINONE-RXN + 1.60514e-05 prot_TD01GL001057 → Fumarate + UQH2  (cytosol)
   Genes: TD01GL001057

4. succinate dehydrogenase;succinate:quinone oxidoreductase;succinate dehydrogenase (ubiquinone);succinate-ubiquinone reductase (No3), EC 1.3.5.1
   pmet_SUCCINATE-DEHYDROGENASE-UBIQUINONE-RXN + 9.39526e-07 prot_TD01GL001056 → Fumarate + UQH2  (cytosol)
   Genes: TD01GL001056

5. succinate dehydrogenase;succinate:quinone oxidoreductase;succinate dehydrogenase (ubiquinone);succinate-ubiquinone reductase (No4), EC 1.3.5.1
   pmet_SUCCINATE-DEHYDROGENASE-UBIQUINONE-RXN + 6.8033e-05 prot_TD01GL001055 → Fumarate + UQH2  (cytosol)
   Genes: TD01GL001055

Genes: TD01GL001054, TD01GL001057, TD01GL001056, TD01GL001055

Subsystem: TCA cycle III (animals);aerobic respiration I (cytochrome c);aerobic respiration II (cytochrome c) (yeast);aerobic respiration III (alternative oxidase pathway);succinate to cytochrome bd oxidase electron transfer;succinate to cytochrome bo oxidase electron transfer